One subsystem of AGORA2 Staphylococcus aureus M0334, a genome-scale metabolic model of Staphylococcus aureus M0334, version 2.01: 3 reactions and 1 gene.

reaction | equation | compartment | EC | gene rule | PMID
salicylate,NADH:oxygen oxidoreductase | 4-Hydroxymethylsalicylate + 2 H+ + NADH + O2 → 4-Hydroxymethylcatechol + CO2 + H2O + NAD+ | cytosol | 1.14.13.1 | UGS_RS06045 | -
salicylate,NADH:oxygen oxidoreductase | 2 H+ + m-Cresotic acid + NADH + O2 → 4-Methylcatechol + CO2 + H2O + NAD+ | cytosol | 1.14.13.1 | UGS_RS06045 | -
salicylate,NADH:oxygen oxidoreductase | 3-Methylsalicylate + 2 H+ + NADH + O2 → 3-Methylcatechol + CO2 + H2O + NAD+ | cytosol | 1.14.13.1 | UGS_RS06045 | -

Subsystem: Naphthalene degradation